One subsystem of 964.22 (emmamglass/ProbioticsAndWomensHealth), a genome-scale metabolic model of Herbaspirillum seropedicae: 6 reactions and 7 genes.
The model file names no subsystems; reactions are grouped by the subsystem or pathway that their identifiers have in BiGG, VMH, KEGG or MetaCyc, so a group may be only a fragment of its pathway.
Identifiers like noa:BKM31_32915 are KEGG genes, often of other species, which seem to stand in for this genome's matching genes.

reaction | equation | compartment | EC | gene rule | PMID
(R)-Prunasin beta-D-glucohydrolase | H2O + (R)-Prunasin <=> Mandelonitrile + ALPHA-D-GLUCOSE | cytosol | 3.2.1.118 | noa:BKM31_32915 or hse:Hsero_4783 or now:GBF35_11770 | -
amygdalin beta-glucosidase | (R)-Prunasin + ALPHA-D-GLUCOSE <=> (R)-Amygdalin + H2O | cytosol | 3.2.1.117 | noa:BKM31_32915 or hse:Hsero_4783 or now:GBF35_11770 | -
alpha-Aminopropiononitrile aminohydrolase | alpha-Aminopropiononitrile + 2 H2O + H+ <=> NH3 + D-Alanine | cytosol | 3.5.5.1 | dar:Daro_3329 | -
gamma-Amino-gamma-cyanobutanoate aminohydrolase | 4-Amino-4-cyanobutanoic acid + 2 H2O <=> NH3 + D-Glutamate | cytosol | 3.5.5.1 | dar:Daro_3329 | -
(5-Glutamyl)-peptide:amino-acid 5-glutamyltransferase | L-3-Cyanoalanine + L-Glutamate <=> gamma-Glutamyl-beta-cyanoalanine + H2O | cytosol | 2.3.2.2 | hse:Hsero_1089 or xcc:XCC0291 | -
Formamidase | Formamide + H2O => NH3 + Formate | cytosol | 3.5.1.49 | hse:Hsero_2629 | -

Subsystem: Cyanoamino acid metabolism